coenzyme A biosynthesis III (archaea) in an organism or community that the file does not name
Subsystem of filtered-Reactions.tbl (DriesClose/Validation-PaRMMoSaHN), a genome-scale metabolic model of an organism or community that the file does not name. It holds 3 reactions and 1 gene.

1. (R)-4'-Phosphopantothenate:L-cysteine ligase (rxn09177_c0), EC 6.3.2.5
   CTP + L-Cysteine + 4-phosphopantothenate → PPi + 2 H+ + CMP + (R)-4'-Phosphopantothenoyl-L-cysteine  (cytosol)
   Genes: BCPNCO_08880

2. N-[(R)-4'-Phosphopantothenoyl]-L-cysteine carboxy-lyase (rxn02341_c0), EC 4.1.1.36
   H+ + (R)-4'-Phosphopantothenoyl-L-cysteine → CO2 + Phosphopantetheine  (cytosol)
   Genes: BCPNCO_08880

3. (R)-4'-Phosphopantothenate:L-cysteine ligase (rxn12512_c0), EC 6.3.2.5
   ATP + L-Cysteine + 4-phosphopantothenate → PPi + 2 H+ + AMP + (R)-4'-Phosphopantothenoyl-L-cysteine  (cytosol)
   Genes: BCPNCO_08880